Path2Models BMID000000141633: Pentose and glucuronate interconversions
Organism: Gloeobacter violaceus (strain PCC 7421)
4 reactions and 14 genes.
The model assigns no subsystems; reactions are grouped by the KEGG pathway of their KEGG reaction, so a group may be only a fragment of its pathway. Arrows are two-way because the pipeline did not curate directions.

- D-xylulose 5-phosphate(2-) <=> D-ribulose 5-phosphate(2-) in the intracellular. D-Ribulose-5-phosphate 3-epimerase (EC 5.1.3.1), encoded by gll3548 or MetaCyc_GH9A_3595_MONOMER.
- H2O + UDP-D-glucose(2-) + 2 NAD(+) <=> 3 H(+) + 2 NADH(2-) + UDP-alpha-D-glucuronate(3-) in the intracellular. UDP-glucose:NAD+ 6-oxidoreductase (EC 1.1.1.22), encoded by gll0969 or gll1798 or gll2180 or gll3719 or glr1062 or MetaCyc_GH9A_978_MONOMER or MetaCyc_GH9A_1072_MONOMER or MetaCyc_GH9A_1821_MONOMER or MetaCyc_GH9A_2206_MONOMER or MetaCyc_GH9A_3769_MONOMER.
- H2O + NADP(+) + 2,5-dioxopentanoate <=> 2 H(+) + 2-oxoglutarate + NADPH in the intracellular. 2,5-dioxopentanoate:NADP+ 5-oxidoreductase (EC 1.2.1.-, 1.2.1.26, 1.2.1.3), encoded by gll1504 or glr3848.
- H(+) + diphosphate(3-) + UDP-D-glucose(2-) <=> H(+) + UTP (3-) + alpha-D-glucose 1-phosphate(2-) in the intracellular. UTP:alpha-D-glucose-1-phosphate uridylyltransferase (EC 2.7.7.9), no gene assigned.

Genes: gll3548, MetaCyc_GH9A_3595_MONOMER, gll0969, gll1798, gll2180, gll3719, glr1062, MetaCyc_GH9A_978_MONOMER, MetaCyc_GH9A_1072_MONOMER, MetaCyc_GH9A_1821_MONOMER, MetaCyc_GH9A_2206_MONOMER, MetaCyc_GH9A_3769_MONOMER, gll1504, glr3848